Pathway: Propanoate metabolism - Serratia sp. NGAS9
KEGG pathway sern00640
Organism: Serratia sp. NGAS9 (Prokaryotes > Bacteria > Enterobacteria > Serratia)
The steps and any description are KEGG's general ones. This genome's genes are matched to them by orthology.
Only part of this genome's gene assignments is listed here.
Class: Metabolism > Carbohydrate metabolism

Reactions
- Propenoyl-CoA <=> 3-Hydroxypropionyl-CoA. 3-Hydroxypropionyl-CoA <=> Propenoyl-CoA + H2O (R03045, EC 4.2.1.17). Catalysed by enoyl-CoA hydratase: GUC32_15215; 3-hydroxyacyl-CoA dehydrogenase / enoyl-CoA hydratase / 3-hydroxybutyryl-CoA epimerase: fadJ (GUC32_17355); 3-hydroxyacyl-CoA dehydrogenase / enoyl-CoA hydratase / 3-hydroxybutyryl-CoA epimerase / enoyl-CoA isomerase: fadB (GUC32_01170).
- 3-Oxopropanoate => Acetyl-CoA. 3-Oxopropanoate + CoA + NAD+ <=> Acetyl-CoA + CO2 + NADH + H+ (R00705, EC 1.2.1.18, 1.2.1.27). Catalysed by malonate-semialdehyde dehydrogenase (acetylating) / methylmalonate-semialdehyde dehydrogenase: mmsA (GUC32_02660), mmsA (GUC32_23070).
- 3-Oxopropanoate => Acetyl-CoA. 3-Oxopropanoate + CoA + NADP+ <=> Acetyl-CoA + CO2 + NADPH + H+ (R00706, EC 1.2.1.18). Catalysed by malonate-semialdehyde dehydrogenase (acetylating) / methylmalonate-semialdehyde dehydrogenase: mmsA.
- Oxaloacetate + Propanoyl-CoA <=> 2-Methylcitrate. 2-Methylcitrate + CoA <=> Propanoyl-CoA + Oxaloacetate + H2O (R00931, EC 2.3.3.5). Catalysed by 2-methylcitrate synthase: prpC (GUC32_06890).
- (Z)-But-2-ene-1,2,3-tricarboxylate <=> (2S,3R)-3-Hydroxybutane-1,2,3-tricarboxylate. (2S,3R)-3-Hydroxybutane-1,2,3-tricarboxylate <=> (Z)-But-2-ene-1,2,3-tricarboxylate + H2O (R04425, EC 4.2.1.99). Catalysed by aconitate hydratase 2 / 2-methylisocitrate dehydratase: acnB (GUC32_20600); aconitate hydratase A / 2-methylisocitrate dehydratase: acnA (GUC32_13080).
- (2S,3R)-3-Hydroxybutane-1,2,3-tricarboxylate <=> Succinate. (2S,3R)-3-Hydroxybutane-1,2,3-tricarboxylate <=> Pyruvate + Succinate (R00409, EC 4.1.3.30). Catalysed by isocitrate/methylisocitrate lyase: aceA (GUC32_22270); methylisocitrate lyase: prpB (GUC32_06885).
- Propanoyl-CoA <=> Propionyladenylate. Propionyladenylate + CoA <=> AMP + Propanoyl-CoA (R00926, EC 6.2.1.1). Catalysed by acetyl-CoA synthetase: acs (GUC32_01440).
- Propionyladenylate <=> Propanoate. ATP + Propanoate <=> Diphosphate + Propionyladenylate (R01354, EC 6.2.1.1). Catalysed by acetyl-CoA synthetase: acs.
- 2-Oxobutanoate <=> Propanoyl-CoA. 2-Oxobutanoate + CoA <=> Propanoyl-CoA + Formate (R06987, EC 2.3.1.54). Catalysed by formate C-acetyltransferase: pflB (GUC32_08375).
- Enzyme N6-(dihydrolipoyl)lysine => Enzyme N6-(lipoyl)lysine. Enzyme N6-(dihydrolipoyl)lysine + NAD+ <=> Enzyme N6-(lipoyl)lysine + NADH + H+ (R07618, EC 1.8.1.4). Catalysed by dihydrolipoyl dehydrogenase: lpdA (GUC32_20605).
- 3-Oxopropanoate <=> beta-Alanine. L-Alanine + 3-Oxopropanoate <=> Pyruvate + beta-Alanine (R00907, EC 2.6.1.18). Catalysed by beta-alanine--pyruvate transaminase: GUC32_02665.
- Acetyl-CoA => Malonyl-CoA. ATP + Acetyl-CoA + HCO3- <=> ADP + Orthophosphate + Malonyl-CoA (R00742, EC 6.4.1.2). Catalysed by acetyl-CoA carboxylase, biotin carboxylase subunit: accC (GUC32_21870); acetyl-CoA carboxylase carboxyl transferase subunit beta: accD (GUC32_17160); acetyl-CoA carboxylase biotin carboxyl carrier protein: accB (GUC32_21865).
- (S)-Methylmalonate semialdehyde => Propanoyl-CoA. (S)-Methylmalonate semialdehyde + CoA + NAD+ <=> Propanoyl-CoA + CO2 + NADH + H+ (R00935, EC 1.2.1.27). Catalysed by malonate-semialdehyde dehydrogenase (acetylating) / methylmalonate-semialdehyde dehydrogenase: mmsA.
- Succinate <=> Succinyl-CoA. ATP + Succinate + CoA <=> ADP + Orthophosphate + Succinyl-CoA (R00405, EC 6.2.1.5). Catalysed by succinyl-CoA synthetase alpha subunit: sucD (GUC32_05690); succinyl-CoA synthetase beta subunit: sucC (GUC32_05685).
- Methylglyoxal => Hydroxyacetone. Methylglyoxal + NADPH + H+ <=> Hydroxyacetone + NADP+ (R02528, EC 1.1.1.-). Catalysed by NADP-dependent alcohol dehydrogenase: GUC32_20945.

Modules complete in this genome
- Methylcitrate cycle (M00982)
